palmitate biosynthesis II (type II fatty acid synthase) in an organism or community that the file does not name
Subsystem of GCA_002959915.1 (dienerlab/2026_strain_course), a genome-scale metabolic model of an organism or community that the file does not name. It holds 76 reactions and 7 genes.

1. Dodecanoyl-[acyl-carrier protein]:malonyl-CoA C-acyltransferase(decarboxylating, oxoacyl- and enoyl-reducing) (rxn05324_c0), EC 1.3.1.9
   H+ + NADH + (2E)-Dodecenoyl-[acp] → NAD + Dodecanoyl-ACP  (cytosol)
   Genes: PPDE01000008_1_87 or PPDE01000008_1_94

2. dodecanoyl-[acyl-carrier-protein]:malonyl-[acyl-carrier-protein] C-acyltransferase (decarboxylating) (rxn05345_c0), EC 2.3.1.179, 2.3.1.41
   H+ + Dodecanoyl-ACP + Malonyl-acyl-carrierprotein- → CO2 + 3-oxotetradecanoyl-acp + ACP  (cytosol)
   Genes: PPDE01000008_1_93 or PPDE01000008_1_99

3. (3R)-3-Hydroxytetradecanoyl-[acyl-carrier-protein]:NADP+ oxidoreductase (rxn05342_c0), EC 1.1.1.100
   NADP + HMA ⇌ H+ + NADPH + 3-oxotetradecanoyl-acp  (cytosol)
   Genes: PPDE01000008_1_96

4. Dodecanoyl-[acyl-carrier-protein] hydrolase (rxn06556_c0), EC 3.1.2.21
   H2O + Dodecanoyl-ACP → H+ + ACP + ddca  (cytosol)
   Genes: PPDE01000009_1_26 or PPDE01000011_1_29

5. (3R)-3-Hydroxybutanoyl-[acyl-carrier-protein] hydro-lyase (rxn05329_c0), EC 4.2.1.59
   (R)-3-Hydroxybutanoyl-[acyl-carrier protein] → H2O + But-2-enoyl-[acyl-carrier protein]  (cytosol)

6. Butyryl-[acyl-carrier protein]:malonyl-CoA C-acyltransferase(decarboxylating, oxoacyl- and enoyl-reducing) (rxn05322_c0), EC 1.3.1.9
   H+ + NADH + But-2-enoyl-[acyl-carrier protein] → NAD + Butyryl-ACP  (cytosol)
   Genes: PPDE01000008_1_87 or PPDE01000008_1_94

7. butyryl-[acyl-carrier protein]:malonyl-[acyl-carrier-protein] C-acyltransferase (decarboxylating) (rxn05346_c0), EC 2.3.1.179, 2.3.1.41
   H+ + Butyryl-ACP + Malonyl-acyl-carrierprotein- → CO2 + 3-Oxohexanoyl-[acp] + ACP  (cytosol)
   Genes: PPDE01000008_1_93 or PPDE01000008_1_99

8. (3R)-3-Hydroxyhexanoyl-[acyl-carrier-protein]:NADP+ oxidoreductase (rxn05337_c0), EC 1.1.1.100
   NADP + D-3-Hydroxyhexanoyl-[acp] ⇌ H+ + NADPH + 3-Oxohexanoyl-[acp]  (cytosol)
   Genes: PPDE01000008_1_96

9. 3-hydroxyacyl-[acyl-carrier-protein] dehydratase (n-C4:0) (rxn07981_c0), EC 4.2.1.59
   (R)-3-Hydroxyacyl-[acyl-carrier protein] ⇌ H2O + But-2-enoyl-[acyl-carrier protein]  (cytosol)

10. (3R)-3-Hydroxybutanoyl-[acyl-carrier-protein] hydro-lyase (rxn05330_c0), EC 4.2.1.59
   D-3-Hydroxyhexanoyl-[acp] ⇌ H2O + (2E)-Hexenoyl-[acp]  (cytosol)

11. Hexanoyl-[acyl-carrier protein]:malonyl-CoA C-acyltransferase(decarboxylating, oxoacyl- and enoyl-reducing) (rxn05326_c0), EC 1.3.1.9
   H+ + NADH + (2E)-Hexenoyl-[acp] → NAD + Hexanoyl-ACP  (cytosol)
   Genes: PPDE01000008_1_87 or PPDE01000008_1_94

12. hexanoyl-[acyl-carrier protein]:malonyl-[acyl-carrier-protein] C-acyltransferase (decarboxylating) (rxn05350_c0), EC 2.3.1.179, 2.3.1.41
   H+ + Hexanoyl-ACP + Malonyl-acyl-carrierprotein- → CO2 + 3-oxooctanoyl-acp + ACP  (cytosol)
   Genes: PPDE01000008_1_93 or PPDE01000008_1_99

13. (3R)-3-Hydroxyoctanoyl-[acyl-carrier-protein]:NADP+ oxidoreductase (rxn05341_c0), EC 1.1.1.100
   NADP + (R)-3-Hydroxyoctanoyl-[acyl-carrier protein] ⇌ H+ + NADPH + 3-oxooctanoyl-acp  (cytosol)
   Genes: PPDE01000008_1_96

14. (3R)-3-Hydroxypalmitoyl-[acyl-carrier-protein] hydro-lyase (rxn05332_c0), EC 4.2.1.59
   R-3-hydroxypalmitoyl-acyl-carrierprotein- ⇌ H2O + (2E)-Hexadecenoyl-[acp]  (cytosol)

15. Hexadecanoyl-[acyl-carrier protein]:malonyl-CoA C-acyltransferase(decarboxylating, oxoacyl- and enoyl-reducing) (rxn05328_c0), EC 1.3.1.9
   H+ + NADH + (2E)-Hexadecenoyl-[acp] → NAD + hexadecanoyl-acp  (cytosol)
   Genes: PPDE01000008_1_87 or PPDE01000008_1_94

16. trans hexadecenoyl-[acp] reductase (rxn08392_c0), EC 1.3.1.9
   H+ + NADH + (2E)-Hexadecenoyl-[acp] → NAD + Palmitoyl-ACP  (cytosol)
   Genes: PPDE01000008_1_87 or PPDE01000008_1_94

17. 3-oxoacyl-[acyl-carrier-protein] synthase (n-C18:0) (rxn08001_c0), EC 2.3.1.179, 2.3.1.41
   H+ + Malonyl-acyl-carrierprotein- + Palmitoyl-ACP → CO2 + ACP + 3-Oxooctadecanoyl-[acyl-carrier protein]  (cytosol)
   Genes: PPDE01000008_1_99

18. 3-oxoacyl-[acyl-carrier-protein] reductase (n-C18:0) (rxn07992_c0), EC 1.1.1.100
   H+ + NADPH + 3-Oxooctadecanoyl-[acyl-carrier protein] ⇌ NADP + R-3-Hydroxyoctadecanoyl-acyl-carrierprotein-  (cytosol)
   Genes: PPDE01000008_1_96

19. 3-hydroxyacyl-[acyl-carrier-protein] dehydratase (n-C18:0) (rxn07979_c0), EC 4.2.1.59
   R-3-Hydroxyoctadecanoyl-acyl-carrierprotein- → H2O + trans-octadec-2-enoyl-[acyl-carrier protein]  (cytosol)

20. (3R)-3-Hydroxybutanoyl-[acyl-carrier-protein] hydro-lyase (rxn05334_c0), EC 4.2.1.59
   (R)-3-Hydroxyoctanoyl-[acyl-carrier protein] → H2O + (2E)-Octenoyl-[acp]  (cytosol)

21. Octanoyl-[acyl-carrier protein]:malonyl-CoA C-acyltransferase(decarboxylating, oxoacyl- and enoyl-reducing) (rxn05325_c0), EC 1.3.1.9
   H+ + NADH + (2E)-Octenoyl-[acp] → NAD + Octanoyl-ACP  (cytosol)
   Genes: PPDE01000008_1_87 or PPDE01000008_1_94

22. Octanoyl-[acyl-carrier protein]:malonyl-[acyl-carrier-protein] C-acyltransferase (decarboxylating) (rxn05343_c0), EC 2.3.1.179, 2.3.1.41
   H+ + Octanoyl-ACP + Malonyl-acyl-carrierprotein- → CO2 + 3-oxodecanoyl-acp + ACP  (cytosol)
   Genes: PPDE01000008_1_93 or PPDE01000008_1_99

23. (3R)-3-Hydroxydecanoyl-[acyl-carrier-protein]:NADP+ oxidoreductase (rxn05338_c0), EC 1.1.1.100
   H+ + NADPH + 3-oxodecanoyl-acp → NADP + (R)-3-Hydroxydecanoyl-[acyl-carrier protein]  (cytosol)
   Genes: PPDE01000008_1_96

24. (3R)-3-Hydroxybutanoyl-[acyl-carrier-protein] hydro-lyase (rxn05333_c0), EC 4.2.1.59
   (R)-3-Hydroxydecanoyl-[acyl-carrier protein] ⇌ H2O + (2E)-Decenoyl-[acp]  (cytosol)

25. Decanoyl-[acyl-carrier protein]:malonyl-CoA C-acyltransferase(decarboxylating, oxoacyl- and enoyl-reducing) (rxn05327_c0), EC 1.3.1.9
   H+ + NADH + (2E)-Decenoyl-[acp] → NAD + Decanoyl-ACP  (cytosol)
   Genes: PPDE01000008_1_87 or PPDE01000008_1_94

26. Decanoyl-[acyl-carrier protein]:malonyl-[acyl-carrier-protein] C-acyltransferase (decarboxylating) (rxn05348_c0), EC 2.3.1.179, 2.3.1.41
   H+ + Decanoyl-ACP + Malonyl-acyl-carrierprotein- → CO2 + 3-oxododecanoyl-acp + ACP  (cytosol)
   Genes: PPDE01000008_1_93 or PPDE01000008_1_99

27. (3R)-3-Hydroxydodecanoyl-[acyl-carrier-protein]:NADP+ oxidoreductase (rxn05340_c0), EC 1.1.1.100
   NADP + D-3-Hydroxydodecanoyl-[acp] ⇌ H+ + NADPH + 3-oxododecanoyl-acp  (cytosol)
   Genes: PPDE01000008_1_96

28. (3R)-3-Hydroxypalmitoyl-[acyl-carrier-protein] hydro-lyase (rxn05335_c0), EC 4.2.1.59
   HMA ⇌ H2O + (2E)-Tetradecenoyl-[acp]  (cytosol)

29. Tetradecanoyl-[acyl-carrier protein]:malonyl-CoA C-acyltransferase(decarboxylating, oxoacyl- and enoyl-reducing) (rxn05323_c0), EC 1.3.1.9
   H+ + NADH + (2E)-Tetradecenoyl-[acp] → NAD + Myristoyl-ACP  (cytosol)
   Genes: PPDE01000008_1_87 or PPDE01000008_1_94

30. Tetradecanoyl-[acyl-carrier protein]:malonyl-[acyl-carrier-protein] C-acyltransferase (decarboxylating) (rxn05344_c0), EC 2.3.1.179, 2.3.1.41
   H+ + Myristoyl-ACP + Malonyl-acyl-carrierprotein- → CO2 + 3-oxohexadecanoyl-acp + ACP  (cytosol)
   Genes: PPDE01000008_1_93 or PPDE01000008_1_99

31. (3R)-3-Hydroxypalmitoyl-[acyl-carrier-protein]:NADP+ oxidoreductase (rxn05336_c0), EC 1.1.1.100
   NADP + R-3-hydroxypalmitoyl-acyl-carrierprotein- ⇌ H+ + NADPH + 3-oxohexadecanoyl-acp  (cytosol)
   Genes: PPDE01000008_1_96

32. (3R)-3-Hydroxybutanoyl-[acyl-carrier protein]:NADP+ oxidoreductase (rxn05339_c0), EC 1.1.1.100
   NADP + (R)-3-Hydroxybutanoyl-[acyl-carrier protein] ⇌ H+ + NADPH + Acetoacetyl-ACP  (cytosol)
   Genes: PPDE01000008_1_96

33. Acyl-[acyl-carrier-protein]:malonyl-[acyl-carrier-protein] C-acyltransferase (decarboxylating) (rxn05347_c0), EC 2.3.1.179, 2.3.1.41
   H+ + Malonyl-acyl-carrierprotein- + Acetyl-ACP → CO2 + Acetoacetyl-ACP + ACP  (cytosol)
   Genes: PPDE01000008_1_93 or PPDE01000008_1_99

34. 4-methyl-3-oxo-hexanoyl-ACP:NADP+ oxidoreductase (rxn05360_c0), EC 1.1.1.100
   H+ + NADPH + 4-methyl-3-oxo-hexanoyl-ACP ⇌ NADP + 4-methyl-3-hydroxy-hexanoyl-ACP  (cytosol)
   Genes: PPDE01000008_1_96

35. 6-methyl-3-oxo-octanoyl-ACP:NADP+ oxidoreductase (rxn05364_c0), EC 1.1.1.100
   H+ + NADPH + 6-methyl-3-oxo-octanoyl-ACP ⇌ NADP + 6-methyl-3-hydroxy-octanoyl-ACP  (cytosol)
   Genes: PPDE01000008_1_96

36. 8-methyl-3-oxo-decanoyl-ACP:NADP+ oxidoreductase (rxn05368_c0), EC 1.1.1.100
   H+ + NADPH + 8-methyl-3-oxo-decanoyl-ACP ⇌ NADP + 8-methyl-3-hydroxy-decanoyl-ACP  (cytosol)
   Genes: PPDE01000008_1_96

37. 10-methyl-3-oxo-dodecanoyl-ACP:NADP+ oxidoreductase (rxn05372_c0), EC 1.1.1.100
   H+ + NADPH + 10-methyl-3-oxo-dodecanoyl-ACP ⇌ NADP + 10-methyl-3-hydroxy-dodecanoyl-ACP  (cytosol)
   Genes: PPDE01000008_1_96

38. 12-methyl-3-oxo-tetra-decanoyl-ACP:NADP+ oxidoreductase (rxn05376_c0), EC 1.1.1.100
   H+ + NADPH + 12-methyl-3-oxo-tetra-decanoyl-ACP ⇌ NADP + 12-methyl-3-hydroxy-tetra-decanoyl-ACP  (cytosol)
   Genes: PPDE01000008_1_96

39. 14-methyl-3-oxo-hexa-decanoyl-ACP:NADP+ oxidoreductase (rxn05380_c0), EC 1.1.1.100
   H+ + NADPH + 14-methyl-3-oxo-hexa-decanoyl-ACP ⇌ NADP + 14-methyl-3-hydroxy-hexa-decanoyl-ACP  (cytosol)
   Genes: PPDE01000008_1_96

40. 5-methyl-3-oxo-hexanoyl-ACP:NADP+ oxidoreductase (rxn05385_c0), EC 1.1.1.100
   H+ + NADPH + 5-methyl-3-oxo-hexanoyl-ACP ⇌ NADP + 5-methyl-3-hydroxy-hexanoyl-ACP  (cytosol)
   Genes: PPDE01000008_1_96

41. 7-methyl-3-oxo-octanoyl-ACP:NADP+ oxidoreductase (rxn05389_c0), EC 1.1.1.100
   H+ + NADPH + 7-methyl-3-oxo-octanoyl-ACP ⇌ NADP + 7-methyl-3-hydroxy-octanoyl-ACP  (cytosol)
   Genes: PPDE01000008_1_96

42. 9-methyl-3-oxo-decanoyl-ACP:NADP+ oxidoreductase (rxn05393_c0), EC 1.1.1.100
   H+ + NADPH + 9-methyl-3-oxo-decanoyl-ACP ⇌ NADP + 9-methyl-3-hydroxy-decanoyl-ACP  (cytosol)
   Genes: PPDE01000008_1_96

43. 11-methyl-3-oxo-dodecanoyl-ACP:NADP+ oxidoreductase (rxn05397_c0), EC 1.1.1.100
   H+ + NADPH + 11-methyl-3-oxo-dodecanoyl-ACP ⇌ NADP + 11-methyl-3-hydroxy-dodecanoyl-ACP  (cytosol)
   Genes: PPDE01000008_1_96

44. 13-methyl-3-oxo-tetra-decanoyl-ACP:NADP+ oxidoreductase (rxn05401_c0), EC 1.1.1.100
   H+ + NADPH + 13-methyl-3-oxo-tetra-decanoyl-ACP ⇌ NADP + 13-methyl-3-hydroxy-tetra-decanoyl-ACP  (cytosol)
   Genes: PPDE01000008_1_96

45. 15-methyl-3-oxo-hexa-decanoyl-ACP:NADP+ oxidoreductase (rxn05405_c0), EC 1.1.1.100
   H+ + NADPH + 15-methyl-3-oxo-hexa-decanoyl-ACP ⇌ NADP + 15-methyl-3-hydroxy-hexa-decanoyl-ACP  (cytosol)
   Genes: PPDE01000008_1_96

46. 4-methyl-3-oxo-pentanoyl-ACP:NADP+ oxidoreductase (rxn05410_c0), EC 1.1.1.100
   H+ + NADPH + 4-methyl-3-oxo-pentanoyl-ACP ⇌ NADP + 4-methyl-3-hydroxy-pentanoyl-ACP  (cytosol)
   Genes: PPDE01000008_1_96

47. 6-methyl-3-oxo-heptanoyl-ACP:NADP+ oxidoreductase (rxn05414_c0), EC 1.1.1.100
   H+ + NADPH + 6-methyl-3-oxo-heptanoyl-ACP ⇌ NADP + 6-methyl-3-hydroxy-heptanoyl-ACP  (cytosol)
   Genes: PPDE01000008_1_96

48. 8-methyl-3-oxo-nonanoyl-ACP:NADP+ oxidoreductase (rxn05418_c0), EC 1.1.1.100
   H+ + NADPH + 8-methyl-3-oxo-nonanoyl-ACP ⇌ NADP + 8-methyl-3-hydroxy-nonanoyl-ACP  (cytosol)
   Genes: PPDE01000008_1_96

49. 10-methyl-3-oxo-undecanoyl-ACP:NADP+ oxidoreductase (rxn05422_c0), EC 1.1.1.100
   H+ + NADPH + 10-methyl-3-oxo-undecanoyl-ACP ⇌ NADP + 10-methyl-3-hydroxy-undecanoyl-ACP  (cytosol)
   Genes: PPDE01000008_1_96

50. 12-methyl-3-oxo-tridecanoyl-ACP:NADP+ oxidoreductase (rxn05426_c0), EC 1.1.1.100
   H+ + NADPH + 12-methyl-3-oxo-tridecanoyl-ACP ⇌ NADP + 12-methyl-3-hydroxy-tridecanoyl-ACP  (cytosol)
   Genes: PPDE01000008_1_96

51. 14-methyl-3-oxo-pentadecanoyl-ACP:NADP+ oxidoreductase (rxn05430_c0), EC 1.1.1.100
   H+ + NADPH + 14-methyl-3-oxo-pentadecanoyl-ACP ⇌ NADP + 14-methyl-3-hydroxy-pentadecanoyl-ACP  (cytosol)
   Genes: PPDE01000008_1_96

52. 3-Hydroxyoctodecanoyl-ACP:NADP+ oxidoreductase (rxn05461_c0), EC 1.1.1.100
   H+ + NADPH + 3-Oxooctodecanoyl-ACP ⇌ NADP + 3-Hydroxyoctodecanoyl-ACP  (cytosol)
   Genes: PPDE01000008_1_96

53. acyl-[acyl-carrier-protein]:NAD+ oxidoreductase (rxn05994_c0), EC 1.3.1.9
   H+ + NADH + trans-2,3-Dehydroacyl-[acyl-carrier protein] → NAD + Acyl-[acyl-carrier protein]  (cytosol)
   Genes: PPDE01000008_1_87 or PPDE01000008_1_94

54. (3R)-3-Hydroxypalmitoyl-[acyl-carrier protein] hydro-lyase (rxn06698_c0), EC 4.2.1.59
   R-3-hydroxypalmitoyl-acyl-carrierprotein- ⇌ H2O + 2-Hexadecenoyl-[acyl-carrier protein]  (cytosol)

55. rxn07579 (rxn07579_c0), EC 1.3.1.9
   H+ + NADH + (2E)-Octadecenoyl-[acp] → NAD + Stearoyl-[acyl-carrier protein]  (cytosol)
   Genes: PPDE01000008_1_87 or PPDE01000008_1_94

56. 3-oxoacyl-[acyl-carrier-protein] synthase (n-C12:1) (rxn07997_c0), EC 2.3.1.179, 2.3.1.41
   H+ + Malonyl-acyl-carrierprotein- + cis-dec-3-enoyl-[acyl-carrier protein] → CO2 + ACP + 3-oxo-cis-dodec-5-enoyl-[acyl-carrier protein]  (cytosol)
   Genes: PPDE01000008_1_99

57. 3-oxoacyl-[acyl-carrier-protein] reductase (n-C12:1) (rxn07987_c0), EC 1.1.1.100
   H+ + NADPH + 3-oxo-cis-dodec-5-enoyl-[acyl-carrier protein] ⇌ NADP + (R)-3-hydroxy-cis-dodec-5-enoyl-[acyl-carrier protein]  (cytosol)
   Genes: PPDE01000008_1_96

58. 3-hydroxyacyl-[acyl-carrier-protein] dehydratase (n-C12:1) (rxn07976_c0), EC 4.2.1.59
   (R)-3-hydroxy-cis-dodec-5-enoyl-[acyl-carrier protein] → H2O + trans-3-cis-5-dodecenoyl-[acyl-carrier protein]  (cytosol)

59. enoyl-[acyl-carrier-protein] reductase (NADH) (n-C12:1) (rxn08386_c0), EC 1.3.1.9
   H+ + NADH + trans-3-cis-5-dodecenoyl-[acyl-carrier protein] ⇌ NAD + cis-dodec-5-enoyl-[acyl-carrier protein]  (cytosol)
   Genes: PPDE01000008_1_87 or PPDE01000008_1_94

60. 3-oxoacyl-[acyl-carrier-protein] synthase (n-C14:1) (rxn07998_c0), EC 2.3.1.179, 2.3.1.41
   H+ + Malonyl-acyl-carrierprotein- + cis-dodec-5-enoyl-[acyl-carrier protein] → CO2 + ACP + 3-oxo-cis-myristol-7-eoyl-[acyl-carrier protein]  (cytosol)
   Genes: PPDE01000008_1_99

61. 3-oxoacyl-[acyl-carrier-protein] reductase (n-C14:1) (rxn07989_c0), EC 1.1.1.100
   H+ + NADPH + 3-oxo-cis-myristol-7-eoyl-[acyl-carrier protein] ⇌ NADP + (R)-3-hydroxy-cis-myristol-7-eoyl-[acyl-carrier protein]  (cytosol)
   Genes: PPDE01000008_1_96

62. 3-hydroxyacyl-[acyl-carrier-protein] dehydratase (n-C14:1) (rxn07977_c0), EC 4.2.1.59
   (R)-3-hydroxy-cis-myristol-7-eoyl-[acyl-carrier protein] → H2O + trans-3-cis-7-myristoleoyl-[acyl-carrier protein]  (cytosol)

63. enoyl-[acyl-carrier-protein] reductase (NADH) (n-C14:1) (rxn08390_c0), EC 1.3.1.9
   H+ + NADH + trans-3-cis-7-myristoleoyl-[acyl-carrier protein] ⇌ NAD + Tetradecenoyl-ACP  (cytosol)
   Genes: PPDE01000008_1_87 or PPDE01000008_1_94

64. 3-oxoacyl-[acyl-carrier-protein] synthase (n-C16:1) (rxn08000_c0), EC 2.3.1.179, 2.3.1.41
   H+ + Malonyl-acyl-carrierprotein- + Tetradecenoyl-ACP → CO2 + ACP + 3-oxo-cis-palm-9-eoyl-[acyl-carrier protein]  (cytosol)
   Genes: PPDE01000008_1_99

65. 3-oxoacyl-[acyl-carrier-protein] reductase (n-C16:1) (rxn07991_c0), EC 1.1.1.100
   H+ + NADPH + 3-oxo-cis-palm-9-eoyl-[acyl-carrier protein] ⇌ NADP + (R)-3-hydroxy-cis-palm-9-eoyl-[acyl-carrier protein]  (cytosol)
   Genes: PPDE01000008_1_96

66. 3-hydroxyacyl-[acyl-carrier-protein] dehydratase (n-C16:1) (rxn07978_c0), EC 4.2.1.59
   (R)-3-hydroxy-cis-palm-9-eoyl-[acyl-carrier protein] → H2O + trans-3-cis-9-palmitoleoyl-[acyl-carrier protein]  (cytosol)

67. enoyl-[acyl-carrier-protein] reductase (NADH) (n-C16:1) (rxn08394_c0), EC 1.3.1.9
   H+ + NADH + trans-3-cis-9-palmitoleoyl-[acyl-carrier protein] ⇌ NAD + Hexadecenoyl-ACP  (cytosol)
   Genes: PPDE01000008_1_87 or PPDE01000008_1_94

68. 3-oxoacyl-[acyl-carrier-protein] synthase (n-C18:1) (rxn08002_c0), EC 2.3.1.179, 2.3.1.41
   H+ + Malonyl-acyl-carrierprotein- + Hexadecenoyl-ACP → CO2 + ACP + 3-oxo-cis-vacc-11-enoyl-[acyl-carrier protein]  (cytosol)
   Genes: PPDE01000008_1_99

69. 3-oxoacyl-[acyl-carrier-protein] reductase (n-C18:1) (rxn07993_c0), EC 1.1.1.100
   H+ + NADPH + 3-oxo-cis-vacc-11-enoyl-[acyl-carrier protein] ⇌ NADP + (R)-3-hydroxy-cis-vacc-11-enoyl-[acyl-carrier protein]  (cytosol)
   Genes: PPDE01000008_1_96

70. 3-hydroxyacyl-[acyl-carrier-protein] dehydratase (n-C18:1) (rxn07980_c0), EC 4.2.1.59
   (R)-3-hydroxy-cis-vacc-11-enoyl-[acyl-carrier protein] → H2O + trans-3-cis-11-vacceoyl-[acyl-carrier protein]  (cytosol)

71. enoyl-[acyl-carrier-protein] reductase (NADH) (n-C18:1) (rxn08398_c0), EC 1.3.1.9
   H+ + NADH + trans-3-cis-11-vacceoyl-[acyl-carrier protein] ⇌ NAD + Octadecenoyl-ACP  (cytosol)
   Genes: PPDE01000008_1_87 or PPDE01000008_1_94

72. b-ketoacyl synthetase (Iso-C14:0) (rxn13667_c0), EC 2.3.1.179, 2.3.1.41
   12 H+ + 8 NADPH + 4 Malonyl-acyl-carrierprotein- + Iso-C6:0 ACP → 4 H2O + 4 CO2 + 8 NADP + 4 ACP + Iso-C14:0 ACP  (cytosol)
   Genes: PPDE01000008_1_99

73. b-ketoacyl synthetase (Iso-C15:0) (rxn13668_c0), EC 2.3.1.179, 2.3.1.41
   12 H+ + 8 NADPH + 4 Malonyl-acyl-carrierprotein- + Iso-C7:0 ACP → 4 H2O + 4 CO2 + 8 NADP + 4 ACP + iso-C15:0 ACP  (cytosol)
   Genes: PPDE01000008_1_99

74. b-ketoacyl synthetase (C15:0) (rxn13669_c0), EC 2.3.1.179, 2.3.1.41
   15 H+ + 10 NADPH + 5 Malonyl-acyl-carrierprotein- + Fatty Acid (n-C5:0 ACP) → 5 H2O + 5 CO2 + 10 NADP + 5 ACP + pentadecanoyl-ACP (n-C15:0ACP)  (cytosol)
   Genes: PPDE01000008_1_99

75. b-ketoacyl synthetase (Iso-C16:0) (rxn13671_c0), EC 2.3.1.179, 2.3.1.41
   15 H+ + 10 NADPH + 5 Malonyl-acyl-carrierprotein- + Iso-C6:0 ACP → 5 H2O + 5 CO2 + 10 NADP + 5 ACP + Iso-C16:0 ACP  (cytosol)
   Genes: PPDE01000008_1_99

76. b-ketoacyl synthetase (C17:0) (rxn13673_c0), EC 2.3.1.179, 2.3.1.41
   18 H+ + 12 NADPH + 6 Malonyl-acyl-carrierprotein- + Fatty Acid (n-C5:0 ACP) → 6 H2O + 6 CO2 + 12 NADP + 6 ACP + heptadecanoyl-ACP (n-C17:0ACP)  (cytosol)
   Genes: PPDE01000008_1_99

Genes: PPDE01000008_1_87, PPDE01000008_1_94, PPDE01000008_1_96, PPDE01000008_1_93, PPDE01000008_1_99, PPDE01000009_1_26, PPDE01000011_1_29